Fatty acid elongation in Staphylococcus aureus subsp. aureus MSHR1132
Subsystem of Path2Models BMID000000141448, a genome-scale metabolic model of Staphylococcus aureus subsp. aureus MSHR1132. It holds 8 reactions and 4 genes.
The model assigns no subsystems; reactions are grouped by the KEGG pathway of their KEGG reaction, so a group may be only a fragment of its pathway. Arrows are two-way because the pipeline did not curate directions.

- CoA + 3-oxohexanoyl-CoA <-> acetyl-CoA(4-) + butanoyl-CoA in the intracellular. butanoyl-CoA:acetyl-CoA C-butanoyltransferase (EC 2.3.1.155, 2.3.1.16, 2.3.1.9), encoded by SAMSHR1132_RS01685 [SAMSHR1132_03270] or SAMSHR1132_RS02765 [SAMSHR1132_05190].
- H(+) + NADH(2-) + 3-oxohexanoyl-CoA <-> (S)-3-hydroxyhexanoyl-CoA + NAD(+) in the intracellular. (S)-hydroxyhexanoyl-CoA:NAD+ oxidoreductase (EC 1.1.1.211, 1.1.1.35), encoded by fadB [SAMSHR1132_01970].
- H(+) + NADH(2-) + 3-oxooctanoyl-CoA <-> (S)-3-hydroxyoctanoyl-CoA + NAD(+) in the intracellular. (S)-hydroxyoctanoyl-CoA:NAD+ oxidoreductase (EC 1.1.1.211, 1.1.1.35), encoded by fadB [SAMSHR1132_01970].
- H(+) + NADH(2-) + 3-oxodecanoyl-CoA <-> (S)-3-hydroxydecanoyl-CoA + NAD(+) in the intracellular. (S)-hydroxydecanoyl-CoA:NAD+ oxidoreductase (EC 1.1.1.211, 1.1.1.35), encoded by fadB [SAMSHR1132_01970].
- H(+) + NADH(2-) + 3-oxolauroyl-CoA <-> (S)-3-hydroxylauroyl-CoA + NAD(+) in the intracellular. (S)-3-hydroxydodecanoyl-CoA:NAD+ oxidoreductase (EC 1.1.1.211, 1.1.1.35), encoded by fadB [SAMSHR1132_01970].
- H(+) + NADH(2-) + 3-oxotetradecanoyl-CoA <-> (S)-3-hydroxytetradecanoyl-CoA + NAD(+) in the intracellular. (S)-3-Hydroxytetradecanoyl-CoA:NAD+ oxidoreductase (EC 1.1.1.211, 1.1.1.35), encoded by fadB [SAMSHR1132_01970].
- H(+) + NADH(2-) + 3-oxopalmitoyl-CoA(4-) <-> NAD(+) + (S)-3-hydroxypalmitoyl-CoA in the intracellular. (S)-3-Hydroxyhexadecanoyl-CoA:NAD+ oxidoreductase (EC 1.1.1.211, 1.1.1.35), encoded by fadB [SAMSHR1132_01970].
- H2O + palmitoyl-CoA <-> H(+) + palmitate + CoA in the intracellular. Palmitoyl-CoA hydrolase (EC 3.1.2.2, 3.1.2.22), encoded by fadD [SAMSHR1132_01990].